A KEGG organism pathway
Organism: Alteromonas stellipolaris LMG 21861 (Prokaryotes > Bacteria > other Gammaproteobacteria > Alteromonas)
The steps and any description are KEGG's general ones. This genome's genes are matched to them by orthology.

Reactions:
Daidzin => Daidzein. Daidzin + H2O <=> Daidzein + beta-D-Glucose (R13051, EC 3.2.1.21). Catalysed by beta-glucosidase: AVL57_05410, AVL57_19615; beta-glucosidase: AVL57_19575, AVL57_20810.
Genistin => Genistein. Genistin + H2O <=> Genistein + beta-D-Glucose (R13052, EC 3.2.1.21). Catalysed by beta-glucosidase: AVL57_05410, AVL57_19615; beta-glucosidase: AVL57_19575, AVL57_20810.
Isoquercitrin => Quercetin. Isoquercitrin + H2O <=> Quercetin + beta-D-Glucose (R13065, EC 3.2.1.21). Catalysed by beta-glucosidase: AVL57_05410, AVL57_19615; beta-glucosidase: AVL57_19575, AVL57_20810.
Naringenin 7-O-beta-D-glucoside => Naringenin. Naringenin 7-O-beta-D-glucoside + H2O <=> Naringenin + beta-D-Glucose (R13081, EC 3.2.1.21). Catalysed by beta-glucosidase: AVL57_05410, AVL57_19615; beta-glucosidase: AVL57_19575, AVL57_20810.

This pathway is Degradation of flavonoids - Alteromonas stellipolaris LMG 21861.
KEGG pathway asq00946
Class: Metabolism > Biosynthesis of other secondary metabolites
